Sulfur cycle - Streptococcus pyogenes Alab49 (serotype M53)
KEGG pathway stz01320
Organism: Streptococcus pyogenes Alab49 (serotype M53) (Prokaryotes > Bacteria > Bacilli > Streptococcus)
Projected from a reference pathway through KEGG orthologs, so not all of it need apply to this organism.
Class: Pathway map

[Reactions]
- Hydrogen sulfide => L-Cysteine. O-Acetyl-L-serine + Hydrogen sulfide <=> L-Cysteine + Acetate (R00897, EC 2.5.1.47). Catalysed by cysteine synthase: cysK (SPYALAB49_001370).

[Modules complete in this genome]
- Cysteine biosynthesis, serine => cysteine (M00021)
